AGORA 1.03 Corynebacterium amycolatum SK46: Nucleotide interconversion
Organism: Corynebacterium amycolatum SK46
64 reactions and 33 genes.

1. deoxycytidine kinase
   ATP + Deoxycytidine ⇌ ADP + dCMP + proton  (cytosol)

2. Cytidylate Kinase (dCMP), EC 2.7.4.13, 2.7.4.14, 2.7.4.25
   ATP + dCMP ⇌ ADP + dCDP  (cytosol)

3. adenylate kinase (dCTP)
   AMP + dCTP ⇌ ADP + dCDP  (cytosol)
   Genes: 553204.6.peg.542

4. Nucleoside-Diphosphate Kinase (ATP:dCDP), EC 2.7.4.6
   ATP + dCDP ⇌ ADP + dCTP  (cytosol)
   Genes: g.2252.peg.729

5. dCTP deaminase, EC 3.5.4.13
   dCTP + Water + proton → dUTP + Ammonium  (cytosol)
   Genes: g.2252.peg.1498

6. adenylate kinase (dUTP)
   AMP + dUTP ⇌ ADP + dUDP  (cytosol)
   Genes: 553204.6.peg.542

7. Nucleoside-Diphosphate Kinase (ATP:dUDP), EC 2.7.4.6
   ATP + dUDP ⇌ ADP + dUTP  (cytosol)
   Genes: g.2252.peg.729

8. ATP:dUMP Phosphotransferase
   ATP + dUMP ⇌ ADP + dUDP  (cytosol)
   Genes: g.2252.peg.923

9. Adenylate Kinase, EC 2.7.4.3
   AMP + ATP ⇌ 2 ADP  (cytosol)
   Genes: 553204.6.peg.542

10. Adentylate Kinase (GTP), EC 2.7.4.10, 2.7.4.4
   AMP + GTP ⇌ ADP + GDP  (cytosol)
   Genes: 553204.6.peg.542

11. Adenylate Cyclase, EC 4.6.1.1
   ATP → 3,5-cyclic AMP(1-) + Diphosphate  (cytosol)
   Genes: (g.2252.peg.918 or g.2252.peg.1270) or (g.2252.peg.1270 or g.2252.peg.918)

12. ADPribose Diphosphatase, EC 3.6.1.13
   ADPribose + Water → AMP + 2 proton + alpha-D-Ribose 5-phosphate  (cytosol)
   Genes: g.2252.peg.334

13. Adenylosuccinate Synthase, EC 6.3.4.4
   L-aspartate(1-) + GTP + IMP → N6-(1,2-Dicarboxyethyl)-AMP + GDP + 2 proton + hydrogenphosphate  (cytosol)
   Genes: 553204.6.peg.789

14. AMP nucleosidase, EC 3.2.2.4
   AMP + Water → Adenine + alpha-D-Ribose 5-phosphate  (cytosol)
   Genes: g.2252.peg.154

15. Purine-Nucleoside Phosphorylase (Adenosine), EC 2.4.2.1
   Adenosine + hydrogenphosphate ⇌ Adenine + alpha-D-Ribose 1-phosphate  (cytosol)
   Genes: g.2252.peg.2

16. Purine-Nucleoside Phosphorylase (Xanthosine), EC 2.4.2.-, 2.4.2.1
   hydrogenphosphate + xanthosine ⇌ alpha-D-Ribose 1-phosphate + Xanthine  (cytosol)
   Genes: g.2252.peg.2

17. 3, 5-Bisphosphate Nucleotidase, EC 3.1.3.7, 3.1.3.97
   Water + adenosine 3,5-bismonophosphate(4-) → AMP + hydrogenphosphate  (cytosol)
   Genes: unknown gene

18. Cytidylate Kinase (CMP), EC 2.7.4.14, 2.7.4.25
   ATP + CMP ⇌ ADP + CDP  (cytosol)

19. adenylate kinase (CTP)
   AMP + CTP ⇌ ADP + CDP  (cytosol)
   Genes: 553204.6.peg.542

20. Nucleoside-Diphosphate Kinase (ATP:CDP), EC 2.7.4.6
   ATP + CDP ⇌ ADP + CTP  (cytosol)
   Genes: g.2252.peg.729

21. dCTP deaminase, EC 3.5.4.13
   CTP + Water + proton → Ammonium + UTP  (cytosol)
   Genes: g.2252.peg.1498

22. CTP Synthase (NH3), EC 6.3.4.2
   ATP + Ammonium + UTP → ADP + CTP + 2 proton + hydrogenphosphate  (cytosol)
   Genes: g.2252.peg.693 or g.2252.peg.1739

23. Nucleoside-Diphosphate Kinase (ATP:UDP), EC 2.7.4.6
   ATP + UDP ⇌ ADP + UTP  (cytosol)
   Genes: 553204.6.peg.1805

24. Uridine triphosphate:AMP phosphotransferase
   AMP + UTP ⇌ ADP + UDP  (cytosol)
   Genes: 553204.6.peg.542

25. Ribonucleoside-Diphosphate Reductase (CDP), EC 1.17.4.1
   CDP + Reduced thioredoxin → dCDP + Water + Oxidized thioredoxin  (cytosol)
   Genes: (g.2252.peg.281 or g.2252.peg.470) and g.2252.peg.806 and g.2252.peg.469

26. Deoxyuridine Kinase (ATP:Deoxyuridine), EC 2.7.1.145, 2.7.1.21
   ATP + Deoxyuridine → ADP + dUMP + proton  (cytosol)
   Genes: g.2252.peg.626

27. Thymidylate Synthase, EC 2.1.1.45
   dUMP + 5,10-Methylenetetrahydrofolate → 7,8-Dihydrofolate + dTMP  (cytosol)
   Genes: g.2252.peg.1438

28. DTMP Kinase, EC 2.7.4.12, 2.7.4.13, 2.7.4.9
   ATP + dTMP → ADP + dTDP  (cytosol)
   Genes: g.2252.peg.1766

29. adenylate kinase (dTTP)
   AMP + dTTP ⇌ ADP + dTDP  (cytosol)
   Genes: 553204.6.peg.542

30. Nucleoside-Diphosphate Kinase (ATP:dTDP), EC 2.7.4.6
   ATP + dTDP ⇌ ADP + dTTP  (cytosol)
   Genes: g.2252.peg.729

31. Nucleoside triphosphate pyrophosphorylase (dttp), EC 3.6.1.19, 3.6.1.9
   dTTP + Water → dTMP + proton + Diphosphate  (cytosol)

32. Deoxyuridine Phosphorylase, EC 2.4.2.1, 2.4.2.2, 2.4.2.3
   Deoxyuridine + hydrogenphosphate ⇌ 2-Deoxy-D-ribose 1-phosphate + uracil  (cytosol)
   Genes: g.2252.peg.2

33. IMP Dehydrogenase, EC 1.1.1.205
   Water + IMP + Nicotinamide adenine dinucleotide → proton + Nicotinamide adenine dinucleotide - reduced + Xanthosine 5-phosphate  (cytosol)
   Genes: 553204.6.peg.1060 or 553204.6.peg.487 or 553204.6.peg.488

34. GMP Synthase, EC 6.3.5.2
   ATP + L-glutamine + Water + Xanthosine 5-phosphate → AMP + L-glutamate(1-) + GMP + 2 proton + Diphosphate  (cytosol)
   Genes: 553204.6.peg.485

35. Guanylate Kinase (GMP:ATP), EC 2.7.4.8
   ATP + GMP ⇌ ADP + GDP  (cytosol)
   Genes: g.2252.peg.923 or g.2252.peg.923

36. guanylate kinase (GMPdATP), EC 2.7.4.8
   dATP + GMP ⇌ dADP + GDP  (cytosol)
   Genes: g.2252.peg.923

37. adenylate kinase (dATP)
   AMP + dATP ⇌ ADP + dADP  (cytosol)
   Genes: 553204.6.peg.542

38. Nucleoside-Diphosphate Kinase (ATP:dADP), EC 2.7.4.6
   ATP + dADP ⇌ ADP + dATP  (cytosol)
   Genes: g.2252.peg.729

39. ATP:AMP Phosphotransferase Ec:2.7.4.11
   ATP + dAMP(2-) ⇌ ADP + dADP  (cytosol)
   Genes: g.2252.peg.1613

40. 5-Nucleotidase (GMP), EC 3.1.3.5
   GMP + Water → Guanosine + hydrogenphosphate  (cytosol)

41. Guanosine ribohydrolase, EC 3.2.2.1, 3.2.2.8
   Guanosine + Water → Guanine + D-ribose  (cytosol)
   Genes: g.2252.peg.1565

42. Guanosine Aminohydrolase, EC 3.5.4.15
   Guanosine + Water + proton ⇌ Ammonium + xanthosine  (cytosol)
   Genes: g.2252.peg.1910

43. Xanthosine hydrolase, EC 3.2.2.1
   Water + xanthosine → D-ribose + Xanthine  (cytosol)
   Genes: g.2252.peg.1565

44. 5-Nucleotidase (XMP), EC 3.1.3.5
   Water + Xanthosine 5-phosphate → hydrogenphosphate + xanthosine  (cytosol)

45. Inosine hydrolase, EC 3.2.2.1, 3.2.2.2, 3.2.2.8
   Water + Inosine → Hypoxanthine + D-ribose  (cytosol)
   Genes: g.2252.peg.1565

46. Nucleoside-Diphosphate Kinase (ATP:GDP), EC 2.7.4.6
   ATP + GDP ⇌ ADP + GTP  (cytosol)
   Genes: g.2252.peg.729

47. Nucleoside-Diphosphate Kinase (ATP:IDP), EC 2.7.4.6
   ATP + IDP(3-) ⇌ ADP + ITP(3-)  (cytosol)
   Genes: g.2252.peg.729

48. 5-Nucleotidase (dAMP), EC 3.1.3.5, 3.1.3.89
   dAMP(2-) + Water → 2-deoxyadenosine + hydrogenphosphate  (cytosol)

49. Deoxyadenosine Deaminase, EC 3.5.4.4
   2-deoxyadenosine + Water + proton → Deoxyinosine + Ammonium  (cytosol)
   Genes: g.2252.peg.1226

50. 5-Nucleotidase (AMP), EC 3.1.3.5
   AMP + Water → Adenosine + hydrogenphosphate  (cytosol)

51. Adenosine Kinase, EC 2.7.1.20, 2.7.1.74
   Adenosine + ATP → ADP + AMP + proton  (cytosol)
   Genes: g.2252.peg.1511

52. Ribonucleoside-Diphosphate Reductase (ADP), EC 1.17.4.1
   ADP + Reduced thioredoxin → dADP + Water + Oxidized thioredoxin  (cytosol)
   Genes: (g.2252.peg.281 or g.2252.peg.470) and g.2252.peg.469 and g.2252.peg.806

53. Ribonucleoside-Diphosphate Reductase (GDP), EC 1.17.4.1
   GDP + Reduced thioredoxin → dGDP + Water + Oxidized thioredoxin  (cytosol)
   Genes: g.2252.peg.469 and g.2252.peg.806 and (g.2252.peg.470 or g.2252.peg.281)

54. adenylate kinase (dGTP)
   AMP + dGTP ⇌ ADP + dGDP  (cytosol)
   Genes: 553204.6.peg.542

55. Deoxyguanylate Kinase (dGMP:ATP), EC 2.7.4.12, 2.7.4.13, 2.7.4.8
   ATP + dGMP ⇌ ADP + dGDP  (cytosol)
   Genes: g.2252.peg.923 or g.2252.peg.923

56. Nucleoside-Diphosphate Kinase (ATP:dGDP), EC 2.7.4.6
   ATP + dGDP ⇌ ADP + dGTP  (cytosol)
   Genes: g.2252.peg.729

57. Nucleoside triphosphate tripolyhydrolase, EC 3.1.5.1
   dGTP + Water → Deoxyguanosine + triphosphate(5-)  (cytosol)
   Genes: g.2252.peg.36

58. ATP:Deoxyguanosine 5-Phosphotransferase
   ATP + Deoxyguanosine → ADP + dGMP + proton  (cytosol)

59. 5-Nucleotidase (dGMP), EC 3.1.3.5, 3.1.3.89
   dGMP + Water → Deoxyguanosine + hydrogenphosphate  (cytosol)

60. adenylate kinase (Inorganic triphosphate), EC 2.7.4.3
   AMP + triphosphate(5-) ⇌ ADP + Diphosphate  (cytosol)
   Genes: g.2252.peg.1613

61. Ribonucleoside-Diphosphate Reductase (UDP), EC 1.17.4.1
   Reduced thioredoxin + UDP → dUDP + Water + Oxidized thioredoxin  (cytosol)
   Genes: g.2252.peg.806 and g.2252.peg.469 and (g.2252.peg.281 or g.2252.peg.470)

62. Sulfate Adenylyltransferase, EC 2.7.7.4
   ATP + proton + sulfate → 5-adenylyl sulfate(2-) + Diphosphate  (cytosol)
   Genes: g.2252.peg.1792 or g.2252.peg.1644

63. Thymidine Kinase (ATP:Thymidine), EC 2.7.1.145, 2.7.1.21
   ATP + Thymidine → ADP + dTMP + proton  (cytosol)
   Genes: g.2252.peg.626

64. UMP Kinase, EC 2.7.4.14, 2.7.4.22, 2.7.4.4
   ATP + UMP ⇌ ADP + UDP  (cytosol)
   Genes: 553204.6.peg.117